A KEGG organism pathway
Organism: Corynebacterium diphtheriae 31A (Prokaryotes > Bacteria > Actinomycetota > Corynebacterium) (part 1 of 5)
Genes are placed on KEGG's reference pathway by orthology. The organism may not use every step.

Reaction sequence 1
1) Acetyl-[acyl-carrier protein] + Malonyl-[acyl-carrier protein] <=> Acetoacetyl-[acp]. Acetyl-[acyl-carrier protein] + Malonyl-[acyl-carrier protein] <=> Acetoacetyl-[acp] + CO2 + Acyl-carrier protein (R04355, EC 2.3.1.-). Catalysed by fatty acid synthase, bacteria type: fas (CD31A_1844).
2) Acetoacetyl-[acp] <=> (3R)-3-Hydroxybutanoyl-[acyl-carrier protein]. (3R)-3-Hydroxybutanoyl-[acyl-carrier protein] + NADP+ <=> Acetoacetyl-[acp] + NADPH + H+ (R04533, EC 2.3.1.-). Catalysed by fatty acid synthase, bacteria type: fas.
3) (3R)-3-Hydroxybutanoyl-[acyl-carrier protein] <=> But-2-enoyl-[acyl-carrier protein]. (3R)-3-Hydroxybutanoyl-[acyl-carrier protein] <=> But-2-enoyl-[acyl-carrier protein] + H2O (R04428, EC 2.3.1.-). Catalysed by fatty acid synthase, bacteria type: fas.
4) But-2-enoyl-[acyl-carrier protein] <=> Butyryl-[acp]. Butyryl-[acp] + NAD+ <=> But-2-enoyl-[acyl-carrier protein] + NADH + H+ (R04429, EC 2.3.1.-). Catalysed by fatty acid synthase, bacteria type: fas.
5) Butyryl-[acp] + Malonyl-[acyl-carrier protein] <=> 3-Oxohexanoyl-[acp]. Butyryl-[acp] + Malonyl-[acyl-carrier protein] <=> 3-Oxohexanoyl-[acp] + CO2 + Acyl-carrier protein (R04952, EC 2.3.1.-). Catalysed by fatty acid synthase, bacteria type: fas.
6) 3-Oxohexanoyl-[acp] <=> (3R)-3-Hydroxyhexanoyl-[acyl-carrier protein]. (3R)-3-Hydroxyhexanoyl-[acyl-carrier protein] + NADP+ <=> 3-Oxohexanoyl-[acp] + NADPH + H+ (R04953, EC 2.3.1.-). Catalysed by fatty acid synthase, bacteria type: fas.
7) (3R)-3-Hydroxyhexanoyl-[acyl-carrier protein] <=> trans-Hex-2-enoyl-[acp]. (3R)-3-Hydroxyhexanoyl-[acyl-carrier protein] <=> trans-Hex-2-enoyl-[acp] + H2O (R04954, EC 2.3.1.-). Catalysed by fatty acid synthase, bacteria type: fas.
8) trans-Hex-2-enoyl-[acp] <=> Hexanoyl-[acp]. Hexanoyl-[acp] + NAD+ <=> trans-Hex-2-enoyl-[acp] + NADH + H+ (R04955, EC 2.3.1.-). Catalysed by fatty acid synthase, bacteria type: fas.
9) Hexanoyl-[acp] + Malonyl-[acyl-carrier protein] <=> 3-Oxooctanoyl-[acp]. Hexanoyl-[acp] + Malonyl-[acyl-carrier protein] <=> 3-Oxooctanoyl-[acp] + CO2 + Acyl-carrier protein (R04957, EC 2.3.1.-). Catalysed by fatty acid synthase, bacteria type: fas.
10) 3-Oxooctanoyl-[acp] <=> (3R)-3-Hydroxyoctanoyl-[acyl-carrier protein]. (3R)-3-Hydroxyoctanoyl-[acyl-carrier protein] + NADP+ <=> 3-Oxooctanoyl-[acp] + NADPH + H+ (R04536, EC 2.3.1.-). Catalysed by fatty acid synthase, bacteria type: fas.
11) (3R)-3-Hydroxyoctanoyl-[acyl-carrier protein] <=> trans-Oct-2-enoyl-[acp]. (3R)-3-Hydroxyoctanoyl-[acyl-carrier protein] <=> trans-Oct-2-enoyl-[acp] + H2O (R04537, EC 2.3.1.-). Catalysed by fatty acid synthase, bacteria type: fas.
12) trans-Oct-2-enoyl-[acp] <=> Octanoyl-[acp]. Octanoyl-[acp] + NAD+ <=> trans-Oct-2-enoyl-[acp] + NADH + H+ (R04958, EC 2.3.1.-). Catalysed by fatty acid synthase, bacteria type: fas.
13) Octanoyl-[acp] + Malonyl-[acyl-carrier protein] <=> 3-Oxodecanoyl-[acp]. Octanoyl-[acp] + Malonyl-[acyl-carrier protein] <=> 3-Oxodecanoyl-[acp] + CO2 + Acyl-carrier protein (R04960, EC 2.3.1.-). Catalysed by fatty acid synthase, bacteria type: fas.
14) 3-Oxodecanoyl-[acp] <=> (3R)-3-Hydroxydecanoyl-[acyl-carrier protein]. (3R)-3-Hydroxydecanoyl-[acyl-carrier protein] + NADP+ <=> 3-Oxodecanoyl-[acp] + NADPH (R04534, EC 2.3.1.-). Catalysed by fatty acid synthase, bacteria type: fas.
15) (3R)-3-Hydroxydecanoyl-[acyl-carrier protein] <=> trans-Dec-2-enoyl-[acp]. (3R)-3-Hydroxydecanoyl-[acyl-carrier protein] <=> trans-Dec-2-enoyl-[acp] + H2O (R04535, EC 2.3.1.-). Catalysed by fatty acid synthase, bacteria type: fas.
16) trans-Dec-2-enoyl-[acp] <=> Decanoyl-[acp]. Decanoyl-[acp] + NAD+ <=> trans-Dec-2-enoyl-[acp] + NADH + H+ (R04961, EC 2.3.1.-). Catalysed by fatty acid synthase, bacteria type: fas.
17) Decanoyl-[acp] + Malonyl-[acyl-carrier protein] <=> 3-Oxododecanoyl-[acp]. Decanoyl-[acp] + Malonyl-[acyl-carrier protein] <=> 3-Oxododecanoyl-[acp] + CO2 + Acyl-carrier protein (R04963, EC 2.3.1.-). Catalysed by fatty acid synthase, bacteria type: fas.
18) 3-Oxododecanoyl-[acp] <=> (3R)-3-Hydroxydodecanoyl-[acyl-carrier protein]. (3R)-3-Hydroxydodecanoyl-[acyl-carrier protein] + NADP+ <=> 3-Oxododecanoyl-[acp] + NADPH + H+ (R04964, EC 2.3.1.-). Catalysed by fatty acid synthase, bacteria type: fas.
19) (3R)-3-Hydroxydodecanoyl-[acyl-carrier protein] <=> trans-Dodec-2-enoyl-[acp]. (3R)-3-Hydroxydodecanoyl-[acyl-carrier protein] <=> trans-Dodec-2-enoyl-[acp] + H2O (R04965, EC 2.3.1.-). Catalysed by fatty acid synthase, bacteria type: fas.
20) trans-Dodec-2-enoyl-[acp] <=> Dodecanoyl-[acyl-carrier protein]. Dodecanoyl-[acyl-carrier protein] + NAD+ <=> trans-Dodec-2-enoyl-[acp] + NADH + H+ (R04724, EC 2.3.1.-). Catalysed by fatty acid synthase, bacteria type: fas.
21) Dodecanoyl-[acyl-carrier protein] + Malonyl-[acyl-carrier protein] <=> 3-Oxotetradecanoyl-[acp]. Dodecanoyl-[acyl-carrier protein] + Malonyl-[acyl-carrier protein] <=> 3-Oxotetradecanoyl-[acp] + CO2 + Acyl-carrier protein (R04726, EC 2.3.1.-). Catalysed by fatty acid synthase, bacteria type: fas.
22) 3-Oxotetradecanoyl-[acp] <=> (3R)-3-Hydroxytetradecanoyl-[acyl-carrier protein]. (3R)-3-Hydroxytetradecanoyl-[acyl-carrier protein] + NADP+ <=> 3-Oxotetradecanoyl-[acp] + NADPH + H+ (R04566, EC 2.3.1.-). Catalysed by fatty acid synthase, bacteria type: fas.
23) (3R)-3-Hydroxytetradecanoyl-[acyl-carrier protein] <=> trans-Tetradec-2-enoyl-[acp]. (3R)-3-Hydroxytetradecanoyl-[acyl-carrier protein] <=> trans-Tetradec-2-enoyl-[acp] + H2O (R04568, EC 2.3.1.-). Catalysed by fatty acid synthase, bacteria type: fas.
24) trans-Tetradec-2-enoyl-[acp] <=> Tetradecanoyl-[acp]. Tetradecanoyl-[acp] + NAD+ <=> trans-Tetradec-2-enoyl-[acp] + NADH + H+ (R04966, EC 2.3.1.-). Catalysed by fatty acid synthase, bacteria type: fas.
25) Tetradecanoyl-[acp] + Malonyl-[acyl-carrier protein] <=> 3-Oxohexadecanoyl-[acp]. Tetradecanoyl-[acp] + Malonyl-[acyl-carrier protein] <=> 3-Oxohexadecanoyl-[acp] + CO2 + Acyl-carrier protein (R04968, EC 2.3.1.-). Catalysed by fatty acid synthase, bacteria type: fas.
26) 3-Oxohexadecanoyl-[acp] <=> (3R)-3-Hydroxypalmitoyl-[acyl-carrier protein]. (3R)-3-Hydroxypalmitoyl-[acyl-carrier protein] + NADP+ <=> 3-Oxohexadecanoyl-[acp] + NADPH + H+ (R04543, EC 2.3.1.-). Catalysed by fatty acid synthase, bacteria type: fas.
27) (3R)-3-Hydroxypalmitoyl-[acyl-carrier protein] <=> trans-Hexadec-2-enoyl-[acp]. (3R)-3-Hydroxypalmitoyl-[acyl-carrier protein] <=> trans-Hexadec-2-enoyl-[acp] + H2O (R04544, EC 2.3.1.-). Catalysed by fatty acid synthase, bacteria type: fas.
28) trans-Hexadec-2-enoyl-[acp] <=> Hexadecanoyl-[acp]. Hexadecanoyl-[acp] + NAD+ <=> trans-Hexadec-2-enoyl-[acp] + NADH + H+ (R04969, EC 2.3.1.-). Catalysed by fatty acid synthase, bacteria type: fas.

Reaction sequence 2
1) Acetyl-CoA + Oxaloacetate <=> Citrate. Citrate + CoA <=> Acetyl-CoA + H2O + Oxaloacetate (R00351, EC 2.3.3.1). Catalysed by citrate synthase: gltA (CD31A_0819).
2) Citrate <=> Isocitrate. Citrate <=> cis-Aconitate + H2O (R01325, EC 4.2.1.3). Catalysed by aconitate hydratase: acn (CD31A_1294). Then: Isocitrate <=> cis-Aconitate + H2O (R01900, EC 4.2.1.3). Catalysed by aconitate hydratase: acn. Alternatively: Citrate <=> Isocitrate (R01324, EC 4.2.1.3). Catalysed by aconitate hydratase: acn.
3) Isocitrate <=> 2-Oxoglutarate. Isocitrate + NADP+ <=> Oxalosuccinate + NADPH + H+ (R01899, EC 1.1.1.42). Catalysed by isocitrate dehydrogenase: icd (CD31A_0633). Then: Oxalosuccinate <=> 2-Oxoglutarate + CO2 (R00268, EC 1.1.1.42). Catalysed by isocitrate dehydrogenase: icd. Alternatively: Isocitrate + NADP+ <=> 2-Oxoglutarate + CO2 + NADPH + H+ (R00267, EC 1.1.1.42). Catalysed by isocitrate dehydrogenase: icd.
4) 2-Oxoglutarate + Enzyme N6-(lipoyl)lysine => [Dihydrolipoyllysine-residue succinyltransferase] S-succinyldihydrolipoyllysine. 2-Oxoglutarate + Thiamin diphosphate <=> 3-Carboxy-1-hydroxypropyl-ThPP + CO2 (R00621, EC 1.2.4.2). Catalysed by multifunctional 2-oxoglutarate metabolism enzyme: sucA (CD31A_1009). Then: 3-Carboxy-1-hydroxypropyl-ThPP + Enzyme N6-(lipoyl)lysine <=> [Dihydrolipoyllysine-residue succinyltransferase] S-succinyldihydrolipoyllysine + Thiamin diphosphate (R03316, EC 1.2.4.2). Catalysed by multifunctional 2-oxoglutarate metabolism enzyme: sucA. Alternatively: 2-Oxoglutarate + Enzyme N6-(lipoyl)lysine <=> [Dihydrolipoyllysine-residue succinyltransferase] S-succinyldihydrolipoyllysine + CO2 (R01700, EC 1.2.4.2). Catalysed by multifunctional 2-oxoglutarate metabolism enzyme: sucA.
5) [Dihydrolipoyllysine-residue succinyltransferase] S-succinyldihydrolipoyllysine => Succinyl-CoA + Enzyme N6-(dihydrolipoyl)lysine. Succinyl-CoA + Enzyme N6-(dihydrolipoyl)lysine <=> CoA + [Dihydrolipoyllysine-residue succinyltransferase] S-succinyldihydrolipoyllysine (R02570, EC 2.3.1.61). Catalysed by multifunctional 2-oxoglutarate metabolism enzyme: sucA.
6) Enzyme N6-(dihydrolipoyl)lysine <=> Enzyme N6-(lipoyl)lysine. Enzyme N6-(dihydrolipoyl)lysine + NAD+ <=> Enzyme N6-(lipoyl)lysine + NADH + H+ (R07618, EC 1.8.1.4). Catalysed by dihydrolipoyl dehydrogenase: lpd (CD31A_0370).
7) Succinyl-CoA <=> Succinate. Succinyl-CoA + Acetate <=> Acetyl-CoA + Succinate (R10343, EC 2.8.3.18). Catalysed by succinyl-CoA:acetate CoA-transferase: cat1 (CD31A_1902).
8) Succinate <=> Fumarate. Quinone + Succinate <=> Hydroquinone + Fumarate (R02164, EC 1.3.5.1). Catalysed by succinate dehydrogenase flavoprotein subunit: sdhA (CD31A_0373); succinate dehydrogenase iron-sulfur subunit: sdhC (CD31A_0374); succinate dehydrogenase cytochrome b subunit: sdhB (CD31A_0372).
9) Fumarate <=> (S)-Malate. (S)-Malate <=> Fumarate + H2O (R01082, EC 4.2.1.2). Catalysed by fumarate hydratase, class II: fum (CD31A_0941).
10) (S)-Malate <=> Oxaloacetate. (S)-Malate + NAD+ <=> Oxaloacetate + NADH + H+ (R00342, EC 1.1.1.37). Catalysed by malate dehydrogenase: mdh (CD31A_1790). Alternatively: (S)-Malate + Quinone <=> Oxaloacetate + Hydroquinone (R00361, EC 1.1.5.4). Catalysed by malate dehydrogenase (quinone): mqo (CD31A_1509).

Reaction sequence 3
1) 5-Phospho-alpha-D-ribose 1-diphosphate + L-Glutamine <=> 5-Phosphoribosylamine. 5-Phosphoribosylamine + Diphosphate + L-Glutamate <=> L-Glutamine + 5-Phospho-alpha-D-ribose 1-diphosphate + H2O (R01072, EC 2.4.2.14). Catalysed by amidophosphoribosyltransferase: purF (CD31A_1915).
2) 5-Phosphoribosylamine <=> 5'-Phosphoribosylglycinamide. ATP + 5-Phosphoribosylamine + Glycine <=> ADP + Orthophosphate + 5'-Phosphoribosylglycinamide (R04144, EC 6.3.4.13). Catalysed by phosphoribosylamine---glycine ligase: purD (CD31A_1929).
3) 5'-Phosphoribosylglycinamide <=> 5'-Phosphoribosyl-N-formylglycinamide. 10-Formyltetrahydrofolate + 5'-Phosphoribosylglycinamide <=> Tetrahydrofolate + 5'-Phosphoribosyl-N-formylglycinamide (R04325, EC 2.1.2.2). Catalysed by phosphoribosylglycinamide formyltransferase 1: purN (CD31A_0849). Alternatively: Formate + ATP + 5'-Phosphoribosylglycinamide <=> ADP + Orthophosphate + 5'-Phosphoribosyl-N-formylglycinamide (R06974, EC 6.3.1.21). Catalysed by phosphoribosylglycinamide formyltransferase 2: purT (CD31A_2047).
4) 5'-Phosphoribosyl-N-formylglycinamide <=> 2-(Formamido)-N1-(5'-phosphoribosyl)acetamidine. ATP + 5'-Phosphoribosyl-N-formylglycinamide + L-Glutamine + H2O <=> ADP + Orthophosphate + 2-(Formamido)-N1-(5'-phosphoribosyl)acetamidine + L-Glutamate (R04463, EC 6.3.5.3). Catalysed by phosphoribosylformylglycinamidine synthase: purL (CD31A_2155).
5) 2-(Formamido)-N1-(5'-phosphoribosyl)acetamidine <=> Aminoimidazole ribotide. ATP + 2-(Formamido)-N1-(5'-phosphoribosyl)acetamidine <=> ADP + Orthophosphate + Aminoimidazole ribotide (R04208, EC 6.3.3.1). Catalysed by phosphoribosylformylglycinamidine cyclo-ligase: purM (CD31A_1914).
6) Aminoimidazole ribotide <=> 5-Carboxyamino-1-(5-phospho-D-ribosyl)imidazole. ATP + Aminoimidazole ribotide + HCO3- <=> ADP + Orthophosphate + 5-Carboxyamino-1-(5-phospho-D-ribosyl)imidazole (R07404, EC 6.3.4.18). Catalysed by 5-(carboxyamino)imidazole ribonucleotide synthase: purK (CD31A_0667).
7) 5-Carboxyamino-1-(5-phospho-D-ribosyl)imidazole <=> 1-(5-Phospho-D-ribosyl)-5-amino-4-imidazolecarboxylate (R07405, EC 5.4.99.18). Catalysed by 5-(carboxyamino)imidazole ribonucleotide mutase: purE (CD31A_0668).
8) 1-(5-Phospho-D-ribosyl)-5-amino-4-imidazolecarboxylate <=> 1-(5'-Phosphoribosyl)-5-amino-4-(N-succinocarboxamide)-imidazole. ATP + 1-(5-Phospho-D-ribosyl)-5-amino-4-imidazolecarboxylate + L-Aspartate <=> ADP + Orthophosphate + 1-(5'-Phosphoribosyl)-5-amino-4-(N-succinocarboxamide)-imidazole (R04591, EC 6.3.2.6). Catalysed by phosphoribosylaminoimidazole-succinocarboxamide synthase: purC (CD31A_1924).
9) 1-(5'-Phosphoribosyl)-5-amino-4-(N-succinocarboxamide)-imidazole <=> 1-(5'-Phosphoribosyl)-5-amino-4-imidazolecarboxamide. 1-(5'-Phosphoribosyl)-5-amino-4-(N-succinocarboxamide)-imidazole <=> Fumarate + 1-(5'-Phosphoribosyl)-5-amino-4-imidazolecarboxamide (R04559, EC 4.3.2.2). Catalysed by adenylosuccinate lyase: purB (CD31A_1925).
10) 1-(5'-Phosphoribosyl)-5-amino-4-imidazolecarboxamide <=> 1-(5'-Phosphoribosyl)-5-formamido-4-imidazolecarboxamide. 10-Formyltetrahydrofolate + 1-(5'-Phosphoribosyl)-5-amino-4-imidazolecarboxamide <=> Tetrahydrofolate + 1-(5'-Phosphoribosyl)-5-formamido-4-imidazolecarboxamide (R04560, EC 2.1.2.3). Catalysed by phosphoribosylaminoimidazolecarboxamide formyltransferase / IMP cyclohydrolase: purH (CD31A_0850).
11) 1-(5'-Phosphoribosyl)-5-formamido-4-imidazolecarboxamide <=> IMP. IMP + H2O <=> 1-(5'-Phosphoribosyl)-5-formamido-4-imidazolecarboxamide (R01127, EC 3.5.4.10). Catalysed by phosphoribosylaminoimidazolecarboxamide formyltransferase / IMP cyclohydrolase: purH.

Reaction sequence 4
1) beta-D-Glucose 6-phosphate <=> D-Glucono-1,5-lactone 6-phosphate. beta-D-Glucose 6-phosphate + NADP+ <=> D-Glucono-1,5-lactone 6-phosphate + NADPH + H+ (R02736, EC 1.1.1.363, 1.1.1.49). Catalysed by glucose-6-phosphate 1-dehydrogenase: zwf (CD31A_1314). Alternatively: beta-D-Glucose 6-phosphate + NAD+ <=> D-Glucono-1,5-lactone 6-phosphate + NADH + H+ (R10907, EC 1.1.1.363). Catalysed by glucose-6-phosphate 1-dehydrogenase: zwf.
2) D-Glucono-1,5-lactone 6-phosphate <=> 6-Phospho-D-gluconate. D-Glucono-1,5-lactone 6-phosphate + H2O <=> 6-Phospho-D-gluconate (R02035, EC 3.1.1.31). Catalysed by 6-phosphogluconolactonase: pgl (CD31A_1316).
3) 6-Phospho-D-gluconate <=> D-Ribulose 5-phosphate. 6-Phospho-D-gluconate + NADP+ <=> D-Ribulose 5-phosphate + CO2 + NADPH + H+ (R01528, EC 1.1.1.44). Catalysed by 6-phosphogluconate dehydrogenase: gnd (CD31A_1224). Alternatively: 6-Phospho-D-gluconate + NAD+ <=> D-Ribulose 5-phosphate + CO2 + NADH + H+ (R10221, EC 1.1.1.343). Catalysed by 6-phosphogluconate dehydrogenase: gnd.
4) D-Ribulose 5-phosphate <=> D-Xylulose 5-phosphate (R01529, EC 5.1.3.1). Catalysed by ribulose-phosphate 3-epimerase: rpe (CD31A_1330).
5) From the product of step 3: D-Ribulose 5-phosphate <=> D-Ribose 5-phosphate. D-Ribose 5-phosphate <=> D-Ribulose 5-phosphate (R01056, EC 5.3.1.6). Catalysed by ribose 5-phosphate isomerase B: rpi (CD31A_1799).
6) D-Ribose 5-phosphate + D-Xylulose 5-phosphate <=> Sedoheptulose 7-phosphate + D-Glyceraldehyde 3-phosphate. Sedoheptulose 7-phosphate + D-Glyceraldehyde 3-phosphate <=> D-Ribose 5-phosphate + D-Xylulose 5-phosphate (R01641, EC 2.2.1.1). Catalysed by transketolase: tkt (CD31A_1312).
7) Sedoheptulose 7-phosphate + D-Glyceraldehyde 3-phosphate <=> D-Erythrose 4-phosphate + D-Fructose 6-phosphate (R08575, EC 2.2.1.2). Catalysed by transaldolase: tal (CD31A_1313).
8) D-Erythrose 4-phosphate + D-Xylulose 5-phosphate <=> D-Fructose 6-phosphate + D-Glyceraldehyde 3-phosphate. D-Fructose 6-phosphate + D-Glyceraldehyde 3-phosphate <=> D-Erythrose 4-phosphate + D-Xylulose 5-phosphate (R01067, EC 2.2.1.1). Catalysed by transketolase: tkt.
9) D-Fructose 6-phosphate <=> alpha-D-Glucose 6-phosphate. alpha-D-Glucose 6-phosphate <=> D-Fructose 6-phosphate (R13199, EC 5.3.1.9). Catalysed by glucose-6-phosphate isomerase: pgi (CD31A_0843).
10) alpha-D-Glucose 6-phosphate <=> beta-D-Glucose 6-phosphate (R02739, EC 5.1.3.15, 5.3.1.9). Catalysed by glucose-6-phosphate 1-epimerase: CD31A_2366; glucose-6-phosphate isomerase: pgi.

Reaction sequence 5
1) Pyruvate <=> (S)-2-Acetolactate. (S)-2-Acetolactate + CO2 <=> 2 Pyruvate (R00226, EC 2.2.1.6). Catalysed by acetolactate synthase I/II/III large subunit: ilvB (CD31A_1107); acetolactate synthase I/III small subunit: ilvN (CD31A_1108).
2) (S)-2-Acetolactate <=> 3-Hydroxy-3-methyl-2-oxobutanoic acid (R05071, EC 1.1.1.86). Catalysed by ketol-acid reductoisomerase: ilvC (CD31A_1109).
3) 3-Hydroxy-3-methyl-2-oxobutanoic acid => (R)-2,3-Dihydroxy-3-methylbutanoate. (R)-2,3-Dihydroxy-3-methylbutanoate + NADP+ <=> 3-Hydroxy-3-methyl-2-oxobutanoic acid + NADPH + H+ (R04440, EC 1.1.1.86). Catalysed by ketol-acid reductoisomerase: ilvC.
* Alternative to steps 2-3: (S)-2-Acetolactate => (R)-2,3-Dihydroxy-3-methylbutanoate. (R)-2,3-Dihydroxy-3-methylbutanoate + NADP+ <=> (S)-2-Acetolactate + NADPH + H+ (R04439, EC 1.1.1.86). Catalysed by ketol-acid reductoisomerase: ilvC.
4) (R)-2,3-Dihydroxy-3-methylbutanoate <=> 3-Methyl-2-oxobutanoic acid. (R)-2,3-Dihydroxy-3-methylbutanoate <=> 3-Methyl-2-oxobutanoic acid + H2O (R04441, EC 4.2.1.9). Catalysed by dihydroxy-acid dehydratase: ilvD (CD31A_1105).
5) 3-Methyl-2-oxobutanoic acid <=> L-Valine. L-Valine + 2-Oxoglutarate <=> 3-Methyl-2-oxobutanoic acid + L-Glutamate (R01214, EC 2.6.1.42). Catalysed by branched-chain amino acid aminotransferase: ilvE (CD31A_1650).
6) New starting compound: 2-Oxobutanoate <=> (S)-2-Aceto-2-hydroxybutanoate. Pyruvate + 2-Oxobutanoate <=> (S)-2-Aceto-2-hydroxybutanoate + CO2 (R08648, EC 2.2.1.6). Catalysed by acetolactate synthase I/II/III large subunit: ilvB; acetolactate synthase I/III small subunit: ilvN.
7) (S)-2-Aceto-2-hydroxybutanoate <=> (R)-3-Hydroxy-3-methyl-2-oxopentanoate (R05069, EC 1.1.1.86). Catalysed by ketol-acid reductoisomerase: ilvC.
8) (R)-3-Hydroxy-3-methyl-2-oxopentanoate => (R)-2,3-Dihydroxy-3-methylpentanoate. (R)-2,3-Dihydroxy-3-methylpentanoate + NADP+ <=> (R)-3-Hydroxy-3-methyl-2-oxopentanoate + NADPH + H+ (R05068, EC 1.1.1.86). Catalysed by ketol-acid reductoisomerase: ilvC.
9) (R)-2,3-Dihydroxy-3-methylpentanoate <=> (S)-3-Methyl-2-oxopentanoic acid. (R)-2,3-Dihydroxy-3-methylpentanoate <=> (S)-3-Methyl-2-oxopentanoic acid + H2O (R05070, EC 4.2.1.9). Catalysed by dihydroxy-acid dehydratase: ilvD.
10) (S)-3-Methyl-2-oxopentanoic acid <=> L-Isoleucine. L-Isoleucine + 2-Oxoglutarate <=> (S)-3-Methyl-2-oxopentanoic acid + L-Glutamate (R02199, EC 2.6.1.42). Catalysed by branched-chain amino acid aminotransferase: ilvE.

Reaction sequence 6
1) alpha-D-Glucose <=> alpha-D-Glucose 6-phosphate. ATP + alpha-D-Glucose <=> ADP + alpha-D-Glucose 6-phosphate (R01786, EC 2.7.1.2). Catalysed by glucokinase: CD31A_0516, glk (CD31A_1634). Alternatively: Polyphosphate + alpha-D-Glucose <=> Polyphosphate + alpha-D-Glucose 6-phosphate (R02189, EC 2.7.1.63). Catalysed by polyphosphate glucokinase: ppgK (CD31A_1422).
2) alpha-D-Glucose 6-phosphate <=> D-Fructose 6-phosphate. Reaction R13199 (pgi), as in step 9 of reaction sequence 4.
3) D-Fructose 6-phosphate <=> D-Fructose 1,6-bisphosphate. ATP + D-Fructose 6-phosphate <=> ADP + D-Fructose 1,6-bisphosphate (R00756, EC 2.7.1.11). Catalysed by ATP-dependent phosphofructokinase / diphosphate-dependent phosphofructokinase: pfkA (CD31A_1097).
4) D-Fructose 1,6-bisphosphate <=> Glycerone phosphate + D-Glyceraldehyde 3-phosphate (R01068, EC 4.1.2.13). Catalysed by fructose-bisphosphate aldolase, class II: fda (CD31A_2108).
5) Glycerone phosphate <=> D-Glyceraldehyde 3-phosphate. D-Glyceraldehyde 3-phosphate <=> Glycerone phosphate (R01015, EC 5.3.1.1). Catalysed by triosephosphate isomerase (TIM): tpi (CD31A_1318).
6) D-Glyceraldehyde 3-phosphate <=> 3-Phospho-D-glyceroyl phosphate. D-Glyceraldehyde 3-phosphate + Orthophosphate + NAD+ <=> 3-Phospho-D-glyceroyl phosphate + NADH + H+ (R01061, EC 1.2.1.12). Catalysed by glyceraldehyde 3-phosphate dehydrogenase (phosphorylating): gapB (CD31A_0899), gapA (CD31A_1320).
7) 3-Phospho-D-glyceroyl phosphate <=> 3-Phospho-D-glycerate. ATP + 3-Phospho-D-glycerate <=> ADP + 3-Phospho-D-glyceroyl phosphate (R01512, EC 2.7.2.3). Catalysed by phosphoglycerate kinase: pgk (CD31A_1319).
8) 3-Phospho-D-glycerate <=> 2-Phospho-D-glycerate. 2-Phospho-D-glycerate <=> 3-Phospho-D-glycerate (R01518, EC 5.4.2.11). Catalysed by 2,3-bisphosphoglycerate-dependent phosphoglycerate mutase: gpmA (CD31A_0390).
9) 2-Phospho-D-glycerate <=> Phosphoenolpyruvate. 2-Phospho-D-glycerate <=> Phosphoenolpyruvate + H2O (R00658, EC 4.2.1.11). Catalysed by enolase 1/2/3: eno (CD31A_0922).
10) Phosphoenolpyruvate <=> Pyruvate. ATP + Pyruvate <=> ADP + Phosphoenolpyruvate (R00200, EC 2.7.1.40). Catalysed by pyruvate kinase: pyk (CD31A_1569).

Reaction sequence 7
1) 5-Phospho-alpha-D-ribose 1-diphosphate <=> 1-(5-Phospho-D-ribosyl)-ATP. 1-(5-Phospho-D-ribosyl)-ATP + Diphosphate <=> ATP + 5-Phospho-alpha-D-ribose 1-diphosphate (R01071, EC 2.4.2.17). Catalysed by ATP phosphoribosyltransferase: hisG (CD31A_1267).
2) 1-(5-Phospho-D-ribosyl)-ATP <=> Phosphoribosyl-AMP. 1-(5-Phospho-D-ribosyl)-ATP + H2O <=> Phosphoribosyl-AMP + Diphosphate (R04035, EC 3.6.1.31). Catalysed by phosphoribosyl-ATP pyrophosphohydrolase: hisE (CD31A_1268).
3) Phosphoribosyl-AMP <=> 5-(5-Phospho-D-ribosylaminoformimino)-1-(5-phosphoribosyl)-imidazole-4-carboxamide. Phosphoribosyl-AMP + H2O <=> 5-(5-Phospho-D-ribosylaminoformimino)-1-(5-phosphoribosyl)-imidazole-4-carboxamide (R04037, EC 3.5.4.19). Catalysed by phosphoribosyl-AMP cyclohydrolase: hisI (CD31A_1573).
4) 5-(5-Phospho-D-ribosylaminoformimino)-1-(5-phosphoribosyl)-imidazole-4-carboxamide <=> N-(5'-Phospho-D-1'-ribulosylformimino)-5-amino-1-(5''-phospho-D-ribosyl)-4-imidazolecarboxamide (R04640, EC 5.3.1.16). Catalysed by phosphoribosyl isomerase A: hisA (CD31A_1576).
5) N-(5'-Phospho-D-1'-ribulosylformimino)-5-amino-1-(5''-phospho-D-ribosyl)-4-imidazolecarboxamide <=> D-erythro-1-(Imidazol-4-yl)glycerol 3-phosphate. N-(5'-Phospho-D-1'-ribulosylformimino)-5-amino-1-(5''-phospho-D-ribosyl)-4-imidazolecarboxamide + L-Glutamine <=> D-erythro-1-(Imidazol-4-yl)glycerol 3-phosphate + 1-(5'-Phosphoribosyl)-5-amino-4-imidazolecarboxamide + L-Glutamate (R04558, EC 4.3.2.10). Catalysed by imidazole glycerol-phosphate synthase subunit HisF: hisF (CD31A_1574); imidazole glycerol-phosphate synthase subunit HisH: hisH (CD31A_1577).
6) D-erythro-1-(Imidazol-4-yl)glycerol 3-phosphate <=> 3-(Imidazol-4-yl)-2-oxopropyl phosphate. D-erythro-1-(Imidazol-4-yl)glycerol 3-phosphate <=> 3-(Imidazol-4-yl)-2-oxopropyl phosphate + H2O (R03457, EC 4.2.1.19). Catalysed by imidazoleglycerol-phosphate dehydratase: hisB (CD31A_1580).
7) 3-(Imidazol-4-yl)-2-oxopropyl phosphate <=> L-Histidinol phosphate. L-Histidinol phosphate + 2-Oxoglutarate <=> 3-(Imidazol-4-yl)-2-oxopropyl phosphate + L-Glutamate (R03243, EC 2.6.1.9). Catalysed by histidinol-phosphate aminotransferase: CD31A_0180, hisC (CD31A_1581), CD31A_1688.
8) L-Histidinol phosphate <=> L-Histidinol. L-Histidinol phosphate + H2O <=> L-Histidinol + Orthophosphate (R03013, EC 3.1.3.15). Catalysed by histidinol-phosphatase: hisN (CD31A_0775).
9) L-Histidinol <=> L-Histidinal. L-Histidinol + NAD+ <=> L-Histidinal + NADH + H+ (R03012, EC 1.1.1.23). Catalysed by histidinol dehydrogenase: hisD (CD31A_1582).
10) L-Histidinal <=> L-Histidine. L-Histidinal + H2O + NAD+ <=> L-Histidine + NADH + H+ (R01163, EC 1.1.1.23). Catalysed by histidinol dehydrogenase: hisD.

Reaction sequence 8
1) L-Aspartate <=> 4-Phospho-L-aspartate. ATP + L-Aspartate <=> ADP + 4-Phospho-L-aspartate (R00480, EC 2.7.2.4). Catalysed by aspartate kinase: lysC (CD31A_0270).
2) 4-Phospho-L-aspartate <=> L-Aspartate 4-semialdehyde. L-Aspartate 4-semialdehyde + Orthophosphate + NADP+ <=> 4-Phospho-L-aspartate + NADPH + H+ (R02291, EC 1.2.1.11). Catalysed by aspartate-semialdehyde dehydrogenase: CD31A_0272.
3) L-Aspartate 4-semialdehyde <=> (2S,4S)-4-Hydroxy-2,3,4,5-tetrahydrodipicolinate. L-Aspartate 4-semialdehyde + Pyruvate <=> (2S,4S)-4-Hydroxy-2,3,4,5-tetrahydrodipicolinate + H2O (R10147, EC 4.3.3.7). Catalysed by 4-hydroxy-tetrahydrodipicolinate synthase: CD31A_0510, dapA (CD31A_1482).
4) (2S,4S)-4-Hydroxy-2,3,4,5-tetrahydrodipicolinate <=> 2,3,4,5-Tetrahydrodipicolinate. 2,3,4,5-Tetrahydrodipicolinate + NAD+ + H2O <=> (2S,4S)-4-Hydroxy-2,3,4,5-tetrahydrodipicolinate + NADH + H+ (R04198, EC 1.17.1.8). Catalysed by 4-hydroxy-tetrahydrodipicolinate reductase: dapB (CD31A_1484). Alternatively: 2,3,4,5-Tetrahydrodipicolinate + NADP+ + H2O <=> (2S,4S)-4-Hydroxy-2,3,4,5-tetrahydrodipicolinate + NADPH + H+ (R04199, EC 1.17.1.8). Catalysed by 4-hydroxy-tetrahydrodipicolinate reductase: dapB.
5) 2,3,4,5-Tetrahydrodipicolinate <=> N-Succinyl-2-L-amino-6-oxoheptanedioate. Succinyl-CoA + 2,3,4,5-Tetrahydrodipicolinate + H2O <=> CoA + N-Succinyl-2-L-amino-6-oxoheptanedioate (R04365, EC 2.3.1.117). Catalysed by 2,3,4,5-tetrahydropyridine-2,6-dicarboxylate N-succinyltransferase: dapD (CD31A_0985), CD31A_0987.
6) N-Succinyl-2-L-amino-6-oxoheptanedioate <=> N-Succinyl-LL-2,6-diaminoheptanedioate. N-Succinyl-LL-2,6-diaminoheptanedioate + 2-Oxoglutarate <=> N-Succinyl-2-L-amino-6-oxoheptanedioate + L-Glutamate (R04475, EC 2.6.1.17). Catalysed by acetylornithine/N-succinyldiaminopimelate aminotransferase: argD (CD31A_1181).
7) N-Succinyl-LL-2,6-diaminoheptanedioate <=> LL-2,6-Diaminoheptanedioate. N-Succinyl-LL-2,6-diaminoheptanedioate + H2O <=> Succinate + LL-2,6-Diaminoheptanedioate (R02734, EC 3.5.1.18). Catalysed by succinyl-diaminopimelate desuccinylase: dapE (CD31A_0988).
8) LL-2,6-Diaminoheptanedioate <=> meso-2,6-Diaminoheptanedioate (R02735, EC 5.1.1.7). Catalysed by diaminopimelate epimerase: dapF (CD31A_1460).
9) meso-2,6-Diaminoheptanedioate <=> L-Lysine. meso-2,6-Diaminoheptanedioate <=> L-Lysine + CO2 (R00451, EC 4.1.1.20). Catalysed by diaminopimelate decarboxylase: lysA (CD31A_1043).

Reaction sequence 9
1) Cob(II)yrinate a,c diamide <=> Adenosyl cobyrinate a,c diamide. 2 ATP + 2 Cob(II)yrinate a,c diamide + [Reduced NADPH---hemoprotein reductase] <=> 2 Triphosphate + 2 Adenosyl cobyrinate a,c diamide + [Oxidized NADPH---hemoprotein reductase] (R12184, EC 2.5.1.17). Catalysed by cob(I)alamin adenosyltransferase: CD31A_1888; cob(I)alamin adenosyltransferase: CD31A_1506.
2) Adenosyl cobyrinate a,c diamide <=> Adenosyl cobyrinate hexaamide. Adenosyl cobyrinate a,c diamide + 4 L-Glutamine + 4 ATP + 4 H2O <=> Adenosyl cobyrinate hexaamide + 4 L-Glutamate + 4 Orthophosphate + 4 ADP (R05225, EC 6.3.5.10). Catalysed by adenosylcobyric acid synthase: cobQ (CD31A_1512).
3) Adenosyl cobyrinate hexaamide <=> Adenosyl cobinamide. ATP + Adenosyl cobyrinate hexaamide + (R)-1-Aminopropan-2-ol <=> ADP + Orthophosphate + Adenosyl cobinamide (R07302, EC 6.3.1.10). Catalysed by adenosylcobinamide-phosphate synthase: CD31A_1692.
4) Adenosyl cobinamide <=> Adenosyl cobinamide phosphate. Adenosyl cobinamide + ATP <=> Adenosyl cobinamide phosphate + ADP (R05221, EC 2.7.1.156). Catalysed by adenosylcobinamide kinase / adenosylcobinamide-phosphate guanylyltransferase: cobU (CD31A_1647). Alternatively: Adenosyl cobinamide + GTP <=> Adenosyl cobinamide phosphate + GDP (R06558, EC 2.7.1.156). Catalysed by adenosylcobinamide kinase / adenosylcobinamide-phosphate guanylyltransferase: cobU.
* Alternative to steps 3-4: Adenosyl cobyrinate hexaamide <=> Adenosyl cobinamide phosphate. Adenosyl cobyrinate hexaamide + D-1-Aminopropan-2-ol O-phosphate + ATP <=> Adenosyl cobinamide phosphate + ADP + Orthophosphate (R06529, EC 6.3.1.10). Catalysed by adenosylcobinamide-phosphate synthase: CD31A_1692.
5) Adenosyl cobinamide phosphate <=> Adenosine-GDP-cobinamide. Adenosyl cobinamide phosphate + GTP <=> Adenosine-GDP-cobinamide + Diphosphate (R05222, EC 2.7.7.62). Catalysed by adenosylcobinamide kinase / adenosylcobinamide-phosphate guanylyltransferase: cobU.
6) New starting compound: Dimethylbenzimidazole <=> N1-(5-Phospho-alpha-D-ribosyl)-5,6-dimethylbenzimidazole. Nicotinate D-ribonucleotide + Dimethylbenzimidazole <=> Nicotinate + N1-(5-Phospho-alpha-D-ribosyl)-5,6-dimethylbenzimidazole + H+ (R04148, EC 2.4.2.21). Catalysed by nicotinate-nucleotide--dimethylbenzimidazole phosphoribosyltransferase: cobT (CD31A_1648).
7) N1-(5-Phospho-alpha-D-ribosyl)-5,6-dimethylbenzimidazole <=> alpha-Ribazole. N1-(5-Phospho-alpha-D-ribosyl)-5,6-dimethylbenzimidazole + H2O <=> alpha-Ribazole + Orthophosphate (R04594, EC 3.1.3.73). Catalysed by ribonuclease H / adenosylcobalamin/alpha-ribazole phosphatase: CD31A_1685.
8) Adenosine-GDP-cobinamide + alpha-Ribazole <=> Cobamide coenzyme. Cobamide coenzyme + GMP <=> Adenosine-GDP-cobinamide + alpha-Ribazole (R05223, EC 2.7.8.26). Catalysed by adenosylcobinamide-GDP ribazoletransferase: cobS (CD31A_1649).

Reaction sequence 10
1) Oxaloacetate <=> Phosphoenolpyruvate. GTP + Oxaloacetate <=> GDP + Phosphoenolpyruvate + CO2 (R00431, EC 4.1.1.32). Catalysed by phosphoenolpyruvate carboxykinase (GTP): pck (CD31A_2197). Alternatively: ITP + Oxaloacetate <=> IDP + Phosphoenolpyruvate + CO2 (R00726, EC 4.1.1.32). Catalysed by phosphoenolpyruvate carboxykinase (GTP): pck.
2) Phosphoenolpyruvate <=> 2-Phospho-D-glycerate. Reaction R00658 (eno), as in step 9 of reaction sequence 6.
3) 2-Phospho-D-glycerate <=> 3-Phospho-D-glycerate. Reaction R01518 (gpmA), as in step 8 of reaction sequence 6.
4) 3-Phospho-D-glycerate <=> 3-Phospho-D-glyceroyl phosphate. Reaction R01512 (pgk), as in step 7 of reaction sequence 6.
5) 3-Phospho-D-glyceroyl phosphate <=> D-Glyceraldehyde 3-phosphate. Reaction R01061 (gapB, gapA), as in step 6 of reaction sequence 6.
6) D-Glyceraldehyde 3-phosphate <=> Glycerone phosphate. Reaction R01015 (tpi), as in step 5 of reaction sequence 6.
7) Glycerone phosphate + D-Glyceraldehyde 3-phosphate <=> D-Fructose 1,6-bisphosphate. Reaction R01068 (fda), as in step 4 of reaction sequence 6.
8) D-Fructose 1,6-bisphosphate <=> D-Fructose 6-phosphate. D-Fructose 1,6-bisphosphate + H2O <=> D-Fructose 6-phosphate + Orthophosphate (R00762, EC 3.1.3.11). Catalysed by fructose-1,6-bisphosphatase II: fbp (CD31A_0942).

Reaction sequence 11
1) D-Glyceraldehyde 3-phosphate + Pyruvate <=> 1-Deoxy-D-xylulose 5-phosphate. Pyruvate + D-Glyceraldehyde 3-phosphate <=> 1-Deoxy-D-xylulose 5-phosphate + CO2 (R05636, EC 2.2.1.7). Catalysed by 1-deoxy-D-xylulose-5-phosphate synthase: dxs (CD31A_1414).
2) 1-Deoxy-D-xylulose 5-phosphate <=> 2-C-Methyl-D-erythritol 4-phosphate. 2-C-Methyl-D-erythritol 4-phosphate + NADP+ <=> 1-Deoxy-D-xylulose 5-phosphate + NADPH + H+ (R05688, EC 1.1.1.267). Catalysed by 1-deoxy-D-xylulose-5-phosphate reductoisomerase: ispC (CD31A_1517).

The pathway described above: Metabolic pathways - Corynebacterium diphtheriae 31A
KEGG pathway cdz01100
Class: Pathway map
